Lactobacillus equigenerosi DSM 18793 = JCM 14505 (Tjmoutinho/Lactobacillus): Exchange and demand reactions
Organism: Limosilactobacillus equigenerosi DSM 18793 = JCM 14505
82 reactions.

Boundary reactions, extracellular, both ways: Urea; L-methionine R-oxide; Pb; Glycine; H+; Salicin; Cd2+; GLUM; D-Fructose; H2O; L-Glutamate; Na+; Cu2+; Glycerol-3-phosphate; L-Arabinose; D-Mannitol; GLCN; NH3; L-Arginine; Ornithine; Maltose; Phosphate; L-Methionine; Zn2+; D-Glucose; Sucrose; Dulcose; D-Serine; L-Serine; Xylose; D-Methionine; N-Acetyl-D-glucosamine; Butyro-betaine; Ursin; XAN; Sorbitol; D-Alanine; Galactose; Mg; L-Malate; D-Mannose; L-Lysine; BET; fe3; Mn2+; Co2+; ARSENOBETAINE; L-Methionine S-oxide; Cl-; 2-Oxoglutarate; Hg2+; TRHL; HYXN; crotonobetaine; O2; Uracil; K+; CO2; Sulfate; S-Ribosylhomocysteine; Folate; Spermidine; L-Tryptophan; Guanosine; L-Isoleucine; Riboflavin; L-Tyrosine; Heme; L-Proline; ocdca; L-Histidine; CoA; Thiamin; L-Leucine; NADP; Ca2+; Menaquinone 7; L-Valine; Propionate; Putrescine; L-Phenylalanine.

Boundary reactions, cytosol, both ways: Biomass.